Fatty acid biosynthesis - Trichoderma reesei QM6a
KEGG pathway tre00061
Organism: Trichoderma reesei QM6a (Eukaryotes > Fungi > Ascomycetes > Sordariomycetes)
The steps and any description are KEGG's general ones. This genome's genes are matched to them by orthology.
Class: Metabolism > Lipid metabolism

[Fatty acid biosynthesis, elongation (module M00083, complete in this genome)]
1) Acetyl-[acyl-carrier protein] + Malonyl-[acyl-carrier protein] => Acetoacetyl-[acp]. Acetyl-[acyl-carrier protein] + Malonyl-[acyl-carrier protein] <=> Acetoacetyl-[acp] + CO2 + Acyl-carrier protein (R04355, EC 2.3.1.179, 2.3.1.86). Catalysed by fatty acid synthase subunit alpha, fungi type: TRIREDRAFT_48788; 3-oxoacyl-[acyl-carrier-protein] synthase II: TRIREDRAFT_120712.
2) Acetoacetyl-[acp] <=> (3R)-3-Hydroxybutanoyl-[acyl-carrier protein]. (3R)-3-Hydroxybutanoyl-[acyl-carrier protein] + NADP+ <=> Acetoacetyl-[acp] + NADPH + H+ (R04533, EC 1.1.1.100, 2.3.1.86). Catalysed by 3-oxoacyl-[acyl-carrier protein] reductase: TRIREDRAFT_54550, TRIREDRAFT_61690, TRIREDRAFT_75230; fatty acid synthase subunit alpha, fungi type: TRIREDRAFT_48788.
3) (3R)-3-Hydroxybutanoyl-[acyl-carrier protein] <=> But-2-enoyl-[acyl-carrier protein]. (3R)-3-Hydroxybutanoyl-[acyl-carrier protein] <=> But-2-enoyl-[acyl-carrier protein] + H2O (R04428, EC 2.3.1.86). Catalysed by fatty acid synthase subunit beta, fungi type: TRIREDRAFT_78591.
4) But-2-enoyl-[acyl-carrier protein] <=> Butyryl-[acp]. Butyryl-[acp] + NADP+ <=> But-2-enoyl-[acyl-carrier protein] + NADPH + H+ (R04430, EC 2.3.1.86, 1.3.1.-). Catalysed by fatty acid synthase subunit beta, fungi type: TRIREDRAFT_78591; mitochondrial enoyl-[acyl-carrier protein] reductase / trans-2-enoyl-CoA reductase: TRIREDRAFT_66960.
5) Butyryl-[acp] + Malonyl-[acyl-carrier protein] => 3-Oxohexanoyl-[acp]. Butyryl-[acp] + Malonyl-[acyl-carrier protein] <=> 3-Oxohexanoyl-[acp] + CO2 + Acyl-carrier protein (R04952, EC 2.3.1.179, 2.3.1.86). Catalysed by fatty acid synthase subunit alpha, fungi type: TRIREDRAFT_48788; 3-oxoacyl-[acyl-carrier-protein] synthase II: TRIREDRAFT_120712.
6) 3-Oxohexanoyl-[acp] <=> (3R)-3-Hydroxyhexanoyl-[acyl-carrier protein]. (3R)-3-Hydroxyhexanoyl-[acyl-carrier protein] + NADP+ <=> 3-Oxohexanoyl-[acp] + NADPH + H+ (R04953, EC 1.1.1.100, 2.3.1.86). Catalysed by 3-oxoacyl-[acyl-carrier protein] reductase: TRIREDRAFT_54550, TRIREDRAFT_61690, TRIREDRAFT_75230; fatty acid synthase subunit alpha, fungi type: TRIREDRAFT_48788.
7) (3R)-3-Hydroxyhexanoyl-[acyl-carrier protein] <=> trans-Hex-2-enoyl-[acp]. (3R)-3-Hydroxyhexanoyl-[acyl-carrier protein] <=> trans-Hex-2-enoyl-[acp] + H2O (R04954, EC 2.3.1.86). Catalysed by fatty acid synthase subunit beta, fungi type: TRIREDRAFT_78591.
8) trans-Hex-2-enoyl-[acp] <=> Hexanoyl-[acp]. Hexanoyl-[acp] + NADP+ <=> trans-Hex-2-enoyl-[acp] + NADPH + H+ (R04956, EC 2.3.1.86, 1.3.1.-). Catalysed by fatty acid synthase subunit beta, fungi type: TRIREDRAFT_78591; mitochondrial enoyl-[acyl-carrier protein] reductase / trans-2-enoyl-CoA reductase: TRIREDRAFT_66960.
9) Hexanoyl-[acp] + Malonyl-[acyl-carrier protein] => 3-Oxooctanoyl-[acp]. Hexanoyl-[acp] + Malonyl-[acyl-carrier protein] <=> 3-Oxooctanoyl-[acp] + CO2 + Acyl-carrier protein (R04957, EC 2.3.1.179, 2.3.1.86). Catalysed by fatty acid synthase subunit alpha, fungi type: TRIREDRAFT_48788; 3-oxoacyl-[acyl-carrier-protein] synthase II: TRIREDRAFT_120712.
10) 3-Oxooctanoyl-[acp] <=> (3R)-3-Hydroxyoctanoyl-[acyl-carrier protein]. (3R)-3-Hydroxyoctanoyl-[acyl-carrier protein] + NADP+ <=> 3-Oxooctanoyl-[acp] + NADPH + H+ (R04536, EC 1.1.1.100, 2.3.1.86). Catalysed by 3-oxoacyl-[acyl-carrier protein] reductase: TRIREDRAFT_54550, TRIREDRAFT_61690, TRIREDRAFT_75230; fatty acid synthase subunit alpha, fungi type: TRIREDRAFT_48788.
11) (3R)-3-Hydroxyoctanoyl-[acyl-carrier protein] <=> trans-Oct-2-enoyl-[acp]. (3R)-3-Hydroxyoctanoyl-[acyl-carrier protein] <=> trans-Oct-2-enoyl-[acp] + H2O (R04537, EC 2.3.1.86). Catalysed by fatty acid synthase subunit beta, fungi type: TRIREDRAFT_78591.
12) trans-Oct-2-enoyl-[acp] <=> Octanoyl-[acp]. Octanoyl-[acp] + NADP+ <=> trans-Oct-2-enoyl-[acp] + NADPH + H+ (R04959, EC 2.3.1.86, 1.3.1.-). Catalysed by fatty acid synthase subunit beta, fungi type: TRIREDRAFT_78591; mitochondrial enoyl-[acyl-carrier protein] reductase / trans-2-enoyl-CoA reductase: TRIREDRAFT_66960.
13) Octanoyl-[acp] + Malonyl-[acyl-carrier protein] => 3-Oxodecanoyl-[acp]. Octanoyl-[acp] + Malonyl-[acyl-carrier protein] <=> 3-Oxodecanoyl-[acp] + CO2 + Acyl-carrier protein (R04960, EC 2.3.1.179, 2.3.1.86). Catalysed by fatty acid synthase subunit alpha, fungi type: TRIREDRAFT_48788; 3-oxoacyl-[acyl-carrier-protein] synthase II: TRIREDRAFT_120712.
14) 3-Oxodecanoyl-[acp] <=> (3R)-3-Hydroxydecanoyl-[acyl-carrier protein]. (3R)-3-Hydroxydecanoyl-[acyl-carrier protein] + NADP+ <=> 3-Oxodecanoyl-[acp] + NADPH (R04534, EC 1.1.1.100, 2.3.1.86). Catalysed by 3-oxoacyl-[acyl-carrier protein] reductase: TRIREDRAFT_54550, TRIREDRAFT_61690, TRIREDRAFT_75230; fatty acid synthase subunit alpha, fungi type: TRIREDRAFT_48788.
15) (3R)-3-Hydroxydecanoyl-[acyl-carrier protein] <=> trans-Dec-2-enoyl-[acp]. (3R)-3-Hydroxydecanoyl-[acyl-carrier protein] <=> trans-Dec-2-enoyl-[acp] + H2O (R04535, EC 2.3.1.86). Catalysed by fatty acid synthase subunit beta, fungi type: TRIREDRAFT_78591.
16) trans-Dec-2-enoyl-[acp] <=> Decanoyl-[acp]. Decanoyl-[acp] + NADP+ <=> trans-Dec-2-enoyl-[acp] + NADPH + H+ (R04962, EC 2.3.1.86, 1.3.1.-). Catalysed by fatty acid synthase subunit beta, fungi type: TRIREDRAFT_78591; mitochondrial enoyl-[acyl-carrier protein] reductase / trans-2-enoyl-CoA reductase: TRIREDRAFT_66960.
17) Decanoyl-[acp] + Malonyl-[acyl-carrier protein] => 3-Oxododecanoyl-[acp]. Decanoyl-[acp] + Malonyl-[acyl-carrier protein] <=> 3-Oxododecanoyl-[acp] + CO2 + Acyl-carrier protein (R04963, EC 2.3.1.179, 2.3.1.86). Catalysed by fatty acid synthase subunit alpha, fungi type: TRIREDRAFT_48788; 3-oxoacyl-[acyl-carrier-protein] synthase II: TRIREDRAFT_120712.
18) 3-Oxododecanoyl-[acp] <=> (3R)-3-Hydroxydodecanoyl-[acyl-carrier protein]. (3R)-3-Hydroxydodecanoyl-[acyl-carrier protein] + NADP+ <=> 3-Oxododecanoyl-[acp] + NADPH + H+ (R04964, EC 1.1.1.100, 2.3.1.86). Catalysed by 3-oxoacyl-[acyl-carrier protein] reductase: TRIREDRAFT_54550, TRIREDRAFT_61690, TRIREDRAFT_75230; fatty acid synthase subunit alpha, fungi type: TRIREDRAFT_48788.
19) (3R)-3-Hydroxydodecanoyl-[acyl-carrier protein] <=> trans-Dodec-2-enoyl-[acp]. (3R)-3-Hydroxydodecanoyl-[acyl-carrier protein] <=> trans-Dodec-2-enoyl-[acp] + H2O (R04965, EC 2.3.1.86). Catalysed by fatty acid synthase subunit beta, fungi type: TRIREDRAFT_78591.
20) trans-Dodec-2-enoyl-[acp] <=> Dodecanoyl-[acyl-carrier protein]. Dodecanoyl-[acyl-carrier protein] + NADP+ <=> trans-Dodec-2-enoyl-[acp] + NADPH + H+ (R04725, EC 2.3.1.86, 1.3.1.-). Catalysed by fatty acid synthase subunit beta, fungi type: TRIREDRAFT_78591; mitochondrial enoyl-[acyl-carrier protein] reductase / trans-2-enoyl-CoA reductase: TRIREDRAFT_66960.
21) Dodecanoyl-[acyl-carrier protein] + Malonyl-[acyl-carrier protein] => 3-Oxotetradecanoyl-[acp]. Dodecanoyl-[acyl-carrier protein] + Malonyl-[acyl-carrier protein] <=> 3-Oxotetradecanoyl-[acp] + CO2 + Acyl-carrier protein (R04726, EC 2.3.1.179, 2.3.1.86). Catalysed by fatty acid synthase subunit alpha, fungi type: TRIREDRAFT_48788; 3-oxoacyl-[acyl-carrier-protein] synthase II: TRIREDRAFT_120712.
22) 3-Oxotetradecanoyl-[acp] <=> (3R)-3-Hydroxytetradecanoyl-[acyl-carrier protein]. (3R)-3-Hydroxytetradecanoyl-[acyl-carrier protein] + NADP+ <=> 3-Oxotetradecanoyl-[acp] + NADPH + H+ (R04566, EC 1.1.1.100, 2.3.1.86). Catalysed by 3-oxoacyl-[acyl-carrier protein] reductase: TRIREDRAFT_54550, TRIREDRAFT_61690, TRIREDRAFT_75230; fatty acid synthase subunit alpha, fungi type: TRIREDRAFT_48788.
23) (3R)-3-Hydroxytetradecanoyl-[acyl-carrier protein] <=> trans-Tetradec-2-enoyl-[acp]. (3R)-3-Hydroxytetradecanoyl-[acyl-carrier protein] <=> trans-Tetradec-2-enoyl-[acp] + H2O (R04568, EC 2.3.1.86). Catalysed by fatty acid synthase subunit beta, fungi type: TRIREDRAFT_78591.
24) trans-Tetradec-2-enoyl-[acp] <=> Tetradecanoyl-[acp]. Tetradecanoyl-[acp] + NADP+ <=> trans-Tetradec-2-enoyl-[acp] + NADPH + H+ (R04967, EC 2.3.1.86, 1.3.1.-). Catalysed by fatty acid synthase subunit beta, fungi type: TRIREDRAFT_78591; mitochondrial enoyl-[acyl-carrier protein] reductase / trans-2-enoyl-CoA reductase: TRIREDRAFT_66960.
25) Tetradecanoyl-[acp] + Malonyl-[acyl-carrier protein] => 3-Oxohexadecanoyl-[acp]. Tetradecanoyl-[acp] + Malonyl-[acyl-carrier protein] <=> 3-Oxohexadecanoyl-[acp] + CO2 + Acyl-carrier protein (R04968, EC 2.3.1.179, 2.3.1.86). Catalysed by fatty acid synthase subunit alpha, fungi type: TRIREDRAFT_48788; 3-oxoacyl-[acyl-carrier-protein] synthase II: TRIREDRAFT_120712.
26) 3-Oxohexadecanoyl-[acp] <=> (3R)-3-Hydroxypalmitoyl-[acyl-carrier protein]. (3R)-3-Hydroxypalmitoyl-[acyl-carrier protein] + NADP+ <=> 3-Oxohexadecanoyl-[acp] + NADPH + H+ (R04543, EC 1.1.1.100, 2.3.1.86). Catalysed by 3-oxoacyl-[acyl-carrier protein] reductase: TRIREDRAFT_54550, TRIREDRAFT_61690, TRIREDRAFT_75230; fatty acid synthase subunit alpha, fungi type: TRIREDRAFT_48788.
27) (3R)-3-Hydroxypalmitoyl-[acyl-carrier protein] <=> trans-Hexadec-2-enoyl-[acp]. (3R)-3-Hydroxypalmitoyl-[acyl-carrier protein] <=> trans-Hexadec-2-enoyl-[acp] + H2O (R04544, EC 2.3.1.86). Catalysed by fatty acid synthase subunit beta, fungi type: TRIREDRAFT_78591.
28) trans-Hexadec-2-enoyl-[acp] <=> Hexadecanoyl-[acp]. Hexadecanoyl-[acp] + NADP+ <=> trans-Hexadec-2-enoyl-[acp] + NADPH + H+ (R04970, EC 2.3.1.86, 1.3.1.-). Catalysed by fatty acid synthase subunit beta, fungi type: TRIREDRAFT_78591; mitochondrial enoyl-[acyl-carrier protein] reductase / trans-2-enoyl-CoA reductase: TRIREDRAFT_66960.

[Fatty acid biosynthesis, initiation (module M00082, complete in this genome)]
1) Acetyl-CoA <=> Malonyl-CoA. ATP + Acetyl-CoA + HCO3- <=> ADP + Orthophosphate + Malonyl-CoA (R00742, EC 6.4.1.2). Catalysed by acetyl-CoA carboxylase / biotin carboxylase 1: TRIREDRAFT_81110.
2) Malonyl-CoA => Malonyl-[acyl-carrier protein]. Malonyl-CoA + Acyl-carrier protein <=> CoA + Malonyl-[acyl-carrier protein] (R01626, EC 2.3.1.86). Catalysed by fatty acid synthase subunit beta, fungi type: TRIREDRAFT_78591.
3) From the substrate of step 1: Acetyl-CoA => Acetyl-[acyl-carrier protein]. Acetyl-CoA + Acyl-carrier protein <=> CoA + Acetyl-[acyl-carrier protein] (R01624, EC 2.3.1.86). Catalysed by fatty acid synthase subunit beta, fungi type: TRIREDRAFT_78591.
4) Acetyl-[acyl-carrier protein] + Malonyl-[acyl-carrier protein] => Acetoacetyl-[acp]. Reaction R04355 (TRIREDRAFT_48788, TRIREDRAFT_120712), as in step 1 of module M00083.

[Further reactions]
  Hexadecanoic acid => Palmitoyl-CoA. ATP + Hexadecanoic acid + CoA <=> AMP + Palmitoyl-CoA + Diphosphate (R01280, EC 6.2.1.3). Catalysed by long-chain-fatty-acid---CoA ligase: TRIREDRAFT_49489, TRIREDRAFT_78773.
  Acyl-[acyl-carrier protein] + Malonyl-[acyl-carrier protein] => 3-Oxoacyl-[acyl-carrier protein]. Acyl-[acyl-carrier protein] + Malonyl-[acyl-carrier protein] <=> 3-Oxoacyl-[acyl-carrier protein] + CO2 + Acyl-carrier protein (R02768, EC 2.3.1.179). Catalysed by 3-oxoacyl-[acyl-carrier-protein] synthase II: TRIREDRAFT_120712.
  3-Oxoacyl-[acyl-carrier protein] <=> (3R)-3-Hydroxyacyl-[acyl-carrier protein]. (3R)-3-Hydroxyacyl-[acyl-carrier protein] + NADP+ <=> 3-Oxoacyl-[acyl-carrier protein] + NADPH + H+ (R02767, EC 1.1.1.100). Catalysed by 3-oxoacyl-[acyl-carrier protein] reductase: TRIREDRAFT_54550, TRIREDRAFT_61690, TRIREDRAFT_75230.
  trans-2,3-Dehydroacyl-[acyl-carrier protein] <=> Acyl-[acyl-carrier protein]. Acyl-[acyl-carrier protein] + NADP+ <=> trans-2,3-Dehydroacyl-[acyl-carrier protein] + NADPH + H+ (R01404, EC 1.3.1.-). Catalysed by fatty acid synthase subunit beta, fungi type: TRIREDRAFT_78591; mitochondrial enoyl-[acyl-carrier protein] reductase / trans-2-enoyl-CoA reductase: TRIREDRAFT_66960.
  Hexadecanoyl-[acp] + Malonyl-[acyl-carrier protein] => 3-Oxostearoyl-[acp]. Hexadecanoyl-[acp] + Malonyl-[acyl-carrier protein] <=> 3-Oxostearoyl-[acp] + Acyl-carrier protein + CO2 (R07762, EC 2.3.1.179). Catalysed by 3-oxoacyl-[acyl-carrier-protein] synthase II: TRIREDRAFT_120712.
  3-Oxostearoyl-[acp] <=> (3R)-3-Hydroxyoctadecanoyl-[acyl-carrier protein]. 3-Oxostearoyl-[acp] + NADPH + H+ <=> (3R)-3-Hydroxyoctadecanoyl-[acyl-carrier protein] + NADP+ (R07763, EC 1.1.1.100). Catalysed by 3-oxoacyl-[acyl-carrier protein] reductase: TRIREDRAFT_54550, TRIREDRAFT_61690, TRIREDRAFT_75230.
  Hexadecanoyl-[acp] => Palmitoyl-CoA. Hexadecanoyl-[acp] + CoA <=> Palmitoyl-CoA + Acyl-carrier protein (R10700, EC 2.3.1.86). Catalysed by fatty acid synthase subunit beta, fungi type: TRIREDRAFT_78591.
  Long-chain fatty acid => Long-chain acyl-CoA. ATP + Long-chain fatty acid + CoA <=> AMP + Diphosphate + Long-chain acyl-CoA (R00390, EC 6.2.1.3). Catalysed by long-chain-fatty-acid---CoA ligase: TRIREDRAFT_49489, TRIREDRAFT_78773.
  Malonyl-CoA + Acetyl-CoA => Long-chain acyl-CoA. Acetyl-CoA + n Malonyl-CoA + 2n NADPH + 4n H+ <=> Long-chain acyl-CoA + n CoA + n CO2 + 2n NADP+ + n H2O (R05190, EC 2.3.1.86). Catalysed by fatty acid synthase subunit alpha, fungi type: TRIREDRAFT_48788; fatty acid synthase subunit beta, fungi type: TRIREDRAFT_78591.
  Malonate => Malonyl-CoA. ATP + Malonate + CoA <=> AMP + Diphosphate + Malonyl-CoA (R12300, EC 6.2.1.76, 6.2.1.-). Catalysed by malonyl-CoA/methylmalonyl-CoA synthetase: TRIREDRAFT_106646, TRIREDRAFT_4069, TRIREDRAFT_54667.

[Other genes on the map]
  TRIREDRAFT_78482: acyl carrier-like protein [K03955]

[Modules complete in this genome]
  beta-Oxidation, acyl-CoA synthesis (M00086)
  Fatty acid biosynthesis, initiation (M00082)
  Fatty acid biosynthesis, elongation (M00083)
